Organism: Saccharomyces cerevisiae
Category: Metabolic

Reactions
1. Hydrogen Ion + Glycerone phosphate + NADPH => NADP + Glycerol 3-phosphate
2. (2E)-Hexadecenoyl-CoA + Glycerol 3-phosphate => Coenzyme A + 1-palmitoylglycerol 3-phosphate; catalyst: Glycerol-3-phosphate O-acyltransferase (GPT2, SCT1)
3. Palmityl-CoA + 1-palmitoylglycerol 3-phosphate => Coenzyme A + PA(12:0/12:0); catalyst: oleoyl-CoA: lysophosphatidate acyltransferase (LOA1, ALE1, TGL4, SLC1, TGL5)
4. Transport: PA(12:0/12:0) [Endoplasmic Reticulum] => PA(12:0/12:0) [Mitochondrial Outer Membrane]; transporter: ERMES COMPLEX (MMM1, MDM12, MDM10, MDM34)
5. Transport: PA(12:0/12:0) [Mitochondrial Outer Membrane] => PA(12:0/12:0) [Inner Membrane]; transporter: Ups1/Mdm35p heterodimer (UPS1, MDM35)
6. Cytidine triphosphate + Hydrogen Ion + PA(12:0/12:0) => CDP-DG(12:0/12:0) + Pyrophosphate; catalyst: Phosphatidate cytidylyltransferase (CDS1, TAM41); EC 2.7.7.41
7. CDP-DG(12:0/12:0) + Glycerol 3-phosphate => Cytidine monophosphate + PGP(12:0/12:0) + Hydrogen Ion; catalyst: CDP-diacylglycerol--glycerol-3-phosphate 3-phosphatidyltransferase (PGS1); EC 2.7.8.5
8. Water + PGP(12:0/12:0) => PG(12:0/12:0) + Phosphate; catalyst: Phosphatidylglycerophosphatase GEP4, mitochondrial (GEP4); EC 3.1.3.27
9. CDP-DG(20:1(13Z)/28:1(9Z)) + PG(12:0/12:0) => Cytidine monophosphate + Hydrogen Ion + CL(12:0/12:0/20:1(13Z)/28:1(9Z)); catalyst: Cardiolipin synthase (CMP-forming) (CRD1); EC 2.7.8.41
10. CL(12:0/12:0/20:1(13Z)/28:1(9Z)) => CL(12:0/12:0/20:1(13Z)/28:1(9Z)) (the change is not specified)
11. CL(12:0/12:0/20:1(13Z)/28:1(9Z)) => 1-MLCL(0:0/12:0/12:0/20:1(13Z)); catalyst: lipase Cldp1 (CENPK1137D_3078)
12. 1-MLCL(0:0/12:0/12:0/20:1(13Z)) => 2-MLCL(16:0/16:0/16:0/0:0)
13. 2-MLCL(16:0/16:0/16:0/0:0) => 2-MLCL(16:0/16:0/16:0/0:0) (the change is not specified)
14. 2-MLCL(16:0/16:0/16:0/0:0) => CL(12:0/12:0/20:1(13Z)/28:1(9Z)); catalyst: transacylase Taz1p (CENPK1137D_1833)

Proteins
Glycerol-3-phosphate O-acyltransferase 2 (GPT2, P36148); Glycerol-3-phosphate O-acyltransferase 1 (SCT1, P32784); acyl-CoA:lyso-phospholipid acyltransferase (ALE1, Q08548); Probable 1-acyl-sn-glycerol-3-phosphate acyltransferase (SLC1, P33333); Lipase 4 (TGL4, P36165); Lysophosphatidic acid:oleoyl-CoA acyltransferase 1 (LOA1, Q06508); Lipase 5 (TGL5, Q12043); CDP-diacylglycerol--glycerol-3-phosphate 3-phosphatidyltransferase (PGS1, P25578); Phosphatidate cytidylyltransferase, mitochondrial (TAM41, P53230); Phosphatidylglycerophosphatase GEP4, mitochondrial (GEP4, P38812); Protein UPS1, mitochondrial (UPS1, Q05776); Mitochondrial distribution and morphology protein 34 (MDM34, P53083); Phosphatidate cytidylyltransferase (CDS1, P38221); Mitochondrial distribution and morphology protein 35 (MDM35, O60200); Maintenance of mitochondrial morphology protein 1 (MMM1, P41800); Mitochondrial distribution and morphology protein 10 (MDM10, P18409); Mitochondrial distribution and morphology protein 12 (MDM12, Q92328); Cardiolipin synthase (CMP-forming) (CRD1, Q07560); lipase Cldp1 (CENPK1137D_3078, N1P9W4); transacylase Taz1p (CENPK1137D_1833, N1NWI7)

Metabolites
(2E)-Hexadecenoyl-CoA; 1-MLCL(0:0/12:0/12:0/20:1(13Z)); 1-palmitoylglycerol 3-phosphate; 2-MLCL(16:0/16:0/16:0/0:0); CDP-DG(12:0/12:0); CDP-DG(20:1(13Z)/28:1(9Z)); CL(12:0/12:0/20:1(13Z)/28:1(9Z)); Coenzyme A; Cytidine monophosphate; Cytidine triphosphate; Glycerol 3-phosphate; Glycerone phosphate; Hydrogen Ion; NADP; NADPH; PA(12:0/12:0); PG(12:0/12:0); PGP(12:0/12:0); Palmityl-CoA; Phosphate; Pyrophosphate; Water

Description
The biosynthesis of cardiolipin (CL) begins in the endoplasmic reticulum. Glycerone phosphate interacts with an NADPH resulting in the release of NADP and glycerol 3-phosphate. Glycerol 3-phosphate reacts with glycerol-3-phosphate O-acyltransferase resulting in the release of 1-acyl-sn-glycerol 3-phosphate (lysophosphatidic acid or LysoPA). The resulting compound reacts with an acyl-CoA via lysophosphatidate acyltransferase, resulting in the release of a phosphatidic acid (PA or 1,2-diacyl-sn-glycerol 3-phosphate). Phosphatidic acid is transported to the mitochondrial outer membrane. Once in, it gets transported into the mitochondrial inner membrane. The phosphatidic acid reacts with cytidine triphosphate through a phosphatidate cytidyltransferase resulting in the release of a CDP-diacylglycerol (CDP-DG). The resulting compound reacts with a glycerol 3-phosphate through a CDP-diacylglycerol-glycerol-3-phosphate 3-phosphatidyltransferase resulting in the release of cytidine monophosphate and phosphatidylglycerophosphate (PGP). PGP reacts with phosphatidylglycerophosphatase GEP4 resulting in the release of phosphatidylglycerol (PG). PG reacts with a CDP-DG through a cardiolipin synthase resulting in the release of CL and cytidine monophosphate. Cardiolipin remodelling begins with the removal of an acyl chain to form 1-monolysocardiolipin (1-MLCL) via the lipase Cld1p. This is followed by the enzyme Taz1p transferring an acyl chain from a phospholipid (e.g. phosphatidylcholine) to reform cardiolipin.

Pathway: Cardiolipin Biosynthesis CL(12:0/12:0/20:1(13Z)/28:1(9Z)) (SMP0005291, PW006089)